Pathway: Pyruvate metabolism - Methanothermobacter sp. CaT2
KEGG pathway metc00620
Organism: Methanothermobacter sp. CaT2 (Prokaryotes > Archaea > Methanobacteriota > Methanothermobacter)
Derived from the reference map by orthology, which does not show that the pathway is active here.
Class: Metabolism > Carbohydrate metabolism

CAM (Crassulacean acid metabolism), dark (module M00168, complete in this genome)
Step 1: Phosphoenolpyruvate + CO2 => Oxaloacetate. Orthophosphate + Oxaloacetate <=> H2O + Phosphoenolpyruvate + CO2 (R00345, EC 4.1.1.31). Catalysed by phosphoenolpyruvate carboxylase: MTCT_0857.
Step 2: Oxaloacetate <=> (S)-Malate. (S)-Malate + NAD+ <=> Oxaloacetate + NADH + H+ (R00342, EC 1.1.1.37). Catalysed by malate dehydrogenase: MTCT_0154.

Further reactions
Pyruvate <=> Acetyl-CoA. 2 Reduced ferredoxin + Acetyl-CoA + CO2 + 2 H+ <=> 2 Oxidized ferredoxin + Pyruvate + CoA (R01196, EC 1.2.7.1, 1.2.7.11). Catalysed by pyruvate ferredoxin oxidoreductase alpha subunit: MTCT_1589; pyruvate ferredoxin oxidoreductase beta subunit: MTCT_1588; pyruvate ferredoxin oxidoreductase delta subunit: MTCT_1590; pyruvate ferredoxin oxidoreductase gamma subunit: MTCT_1591; 2-oxoglutarate/2-oxoacid ferredoxin oxidoreductase subunit alpha: MTCT_0461, MTCT_0941; 2-oxoglutarate/2-oxoacid ferredoxin oxidoreductase subunit beta: MTCT_0462, MTCT_0942.
Enzyme N6-(dihydrolipoyl)lysine <=> Enzyme N6-(lipoyl)lysine. Enzyme N6-(dihydrolipoyl)lysine + NAD+ <=> Enzyme N6-(lipoyl)lysine + NADH + H+ (R07618, EC 1.8.1.4). Catalysed by dihydrolipoyl dehydrogenase: MTCT_1504.
Pyruvate <=> Phosphoenolpyruvate. ATP + Pyruvate + H2O <=> AMP + Phosphoenolpyruvate + Orthophosphate (R00199, EC 2.7.9.2). Catalysed by pyruvate, water dikinase: MTCT_1011.
Pyruvate => Acetyl phosphate. Pyruvate + Orthophosphate + Oxygen <=> Acetyl phosphate + Hydrogen peroxide + CO2 (R00207, EC 1.2.3.3). Catalysed by pyruvate oxidase: MTCT_0413.
Acetate <=> Acetyl adenylate. ATP + Acetate <=> Diphosphate + Acetyl adenylate (R00316, EC 6.2.1.1). Catalysed by acetyl-CoA synthetase: MTCT_0179, MTCT_0630, MTCT_1462.
Acetyl adenylate <=> Acetyl-CoA. Acetyl adenylate + CoA <=> AMP + Acetyl-CoA (R00236, EC 6.2.1.1). Catalysed by acetyl-CoA synthetase: MTCT_0179, MTCT_0630, MTCT_1462.
Acetyl-CoA => Acetoacetyl-CoA. 2 Acetyl-CoA <=> CoA + Acetoacetyl-CoA (R00238, EC 2.3.1.9). Catalysed by acetyl-CoA C-acetyltransferase: MTCT_0709.
Acetyl-CoA => (R)-2-Hydroxybutane-1,2,4-tricarboxylate. Acetyl-CoA + H2O + 2-Oxoglutarate <=> (R)-2-Hydroxybutane-1,2,4-tricarboxylate + CoA (R00271, EC 2.3.3.14). Catalysed by methanogen homocitrate synthase: MTCT_1489.
Pyruvate => Oxaloacetate. ATP + Pyruvate + HCO3- <=> ADP + Orthophosphate + Oxaloacetate (R00344, EC 6.4.1.1). Catalysed by pyruvate carboxylase subunit A: MTCT_1749; pyruvate carboxylase subunit B: MTCT_1001.
Acetyl-CoA => alpha-Isopropylmalate. alpha-Isopropylmalate + CoA <=> Acetyl-CoA + 3-Methyl-2-oxobutanoic acid + H2O (R01213, EC 2.3.3.13). Catalysed by 2-isopropylmalate synthase: MTCT_1345.
(S)-Malate <=> Fumarate. (S)-Malate <=> Fumarate + H2O (R01082, EC 4.2.1.2). Catalysed by fumarate hydratase subunit alpha: MTCT_0874, MTCT_1585; fumarate hydratase subunit beta: MTCT_1009, MTCT_1742.
(R)-S-Lactoylglutathione => (R)-Lactate. (R)-S-Lactoylglutathione + H2O <=> Glutathione + (R)-Lactate (R01736, EC 3.1.2.6). Catalysed by hydroxyacylglutathione hydrolase: MTCT_1157.
(S)-Lactaldehyde => (S)-Lactate. (S)-Lactaldehyde + NAD+ + H2O <=> (S)-Lactate + NADH + H+ (R01446, EC 1.2.1.22). Catalysed by lactaldehyde dehydrogenase: MTCT_0889.
(R)-S-Lactoylglutathione <=> Methylglyoxal. (R)-S-Lactoylglutathione <=> Glutathione + Methylglyoxal (R02530, EC 4.4.1.5). Catalysed by lactoylglutathione lyase: MTCT_0677.

Modules complete in this genome
CAM (Crassulacean acid metabolism), dark (M00168)
Pyruvate oxidation, pyruvate => acetyl-CoA (M00307)
